Phenylalanine metabolism in Shewanella sp. S7
Subsystem of Shewanella_sp_S7_bc7_testmultiplegenomes (TheMEMOLab/SalmonMicrobialGenomeAtlas_SMGA), a genome-scale metabolic model of Shewanella sp. S7. It holds 6 reactions and 15 genes.
The model file names no subsystems; reactions are grouped by the subsystem or pathway that their identifiers have in BiGG, VMH, KEGG or MetaCyc, so a group may be only a fragment of its pathway.

1. acetaldehyde NAD plus oxidoreductase CoA acetylating, EC 1.2.1.10
   Nicotinamide adenine dinucleotide + Coenzyme A + Acetaldehyde ⇌ H+ + Nicotinamide adenine dinucleotide - reduced + Acetyl-CoA  (cytosol)
   Genes: (Shewanella_sp._S7_bc7__testmultiplegenomes.RAST.CDS.3954 or Shewanella_sp._S7_bc7__testmultiplegenomes.RAST.CDS.39 or Shewanella_sp._S7_bc7__testmultiplegenomes.RAST.CDS.112) or Shewanella_sp._S7_bc7__testmultiplegenomes.RAST.CDS.39

2. L Phenylalanine 2 oxoglutarate aminotransferase, EC 2.6.1.1, 2.6.1.5, 2.6.1.57
   2-Oxoglutarate + L-Phenylalanine ⇌ L-Glutamate + Phenylpyruvate  (cytosol)
   Genes: Shewanella_sp._S7_bc7__testmultiplegenomes.RAST.CDS.218 or Shewanella_sp._S7_bc7__testmultiplegenomes.RAST.CDS.518 or (Shewanella_sp._S7_bc7__testmultiplegenomes.RAST.CDS.102 or Shewanella_sp._S7_bc7__testmultiplegenomes.RAST.CDS.1601 or Shewanella_sp._S7_bc7__testmultiplegenomes.RAST.CDS.403 or Shewanella_sp._S7_bc7__testmultiplegenomes.RAST.CDS.218)

3. Phenylpyruvate oxygen oxidoreductase hydroxylating decarboxylating, EC 1.13.11.27
   O2 + Phenylpyruvate → CO2 + 2-Hydroxyphenylacetate  (cytosol)
   Genes: Shewanella_sp._S7_bc7__testmultiplegenomes.RAST.CDS.779

4. L Phenylalanine tetrahydrobiopterin oxygen oxidoreductase 4 hydroxylating, EC 1.14.16.1
   O2 + L-Phenylalanine + Tetrahydrobiopterin → H2O + L-Tyrosine + 6,7-Dihydrobiopterin  (cytosol)
   Genes: Shewanella_sp._S7_bc7__testmultiplegenomes.RAST.CDS.4135 or Shewanella_sp._S7_bc7__testmultiplegenomes.RAST.CDS.4136

5. R02601, EC 4.2.1.80
   H2O + 2-Oxopent-4-enoate → 4-Hydroxy-2-oxopentanoate  (cytosol)
   Genes: Shewanella_sp._S7_bc7__testmultiplegenomes.RAST.CDS.4040 or Shewanella_sp._S7_bc7__testmultiplegenomes.RAST.CDS.3182

6. S 3 hydroxyacyl CoA NAD plus oxidoreductase, EC 1.1.1.157, 1.1.1.35
   4 H+ + Nicotinamide adenine dinucleotide + (3S)-3-Hydroxyadipyl-CoA ⇌ Nicotinamide adenine dinucleotide - reduced + 3-Oxoadipyl-CoA  (cytosol)
   Genes: Shewanella_sp._S7_bc7__testmultiplegenomes.RAST.CDS.914 or Shewanella_sp._S7_bc7__testmultiplegenomes.RAST.CDS.2614

Genes: Shewanella_sp._S7_bc7__testmultiplegenomes.RAST.CDS.3954, Shewanella_sp._S7_bc7__testmultiplegenomes.RAST.CDS.39, Shewanella_sp._S7_bc7__testmultiplegenomes.RAST.CDS.112, Shewanella_sp._S7_bc7__testmultiplegenomes.RAST.CDS.218, Shewanella_sp._S7_bc7__testmultiplegenomes.RAST.CDS.518, Shewanella_sp._S7_bc7__testmultiplegenomes.RAST.CDS.102, Shewanella_sp._S7_bc7__testmultiplegenomes.RAST.CDS.1601, Shewanella_sp._S7_bc7__testmultiplegenomes.RAST.CDS.403, Shewanella_sp._S7_bc7__testmultiplegenomes.RAST.CDS.779, Shewanella_sp._S7_bc7__testmultiplegenomes.RAST.CDS.4135, Shewanella_sp._S7_bc7__testmultiplegenomes.RAST.CDS.4136, Shewanella_sp._S7_bc7__testmultiplegenomes.RAST.CDS.4040, Shewanella_sp._S7_bc7__testmultiplegenomes.RAST.CDS.3182, Shewanella_sp._S7_bc7__testmultiplegenomes.RAST.CDS.914, Shewanella_sp._S7_bc7__testmultiplegenomes.RAST.CDS.2614